Alanine and aspartate metabolism in Salmonella enterica subsp enterica serovar Typhimurium str STm12
Subsystem of AGORA2 Salmonella enterica subsp enterica serovar Typhimurium str STm12, a genome-scale metabolic model of Salmonella enterica subsp enterica serovar Typhimurium str STm12, version 2.01. It holds 12 reactions and 18 genes.

1. Alanine Racemase (ALAR), EC 5.1.1.1
   L-alanine <=> D-alanine  (cytosol)
   Genes: 1218152.3.1848.peg or 1218152.3.4382.peg

2. D-alanine--D-alanine ligase (EC 6.3.2.4) (ALAALA)
   2 D-alanine + ATP => ADP + D-Alanyl-D-alanine + H+ + phosphate  (cytosol)

3. D-Amino acid dehydrogenase (DAAD), EC 1.4.99.1
   D-alanine + FAD + H2O => FADH2 + Ammonium + Pyruvate  (cytosol)
   Genes: B580_RS39780

4. N-Acetyl-L-Aspartate Amidohydrolase (NACASPAH), EC 3.5.1.15
   N-acetyl-L-aspartate(2-) + H2O => Acetate + L-aspartate  (cytosol)
   Genes: B580_RS51570

5. Argininosuccinate Synthase (ARGSS), EC 6.3.4.5
   L-aspartate + ATP + L-citrulline => AMP + N(omega)-(L-Arginino)succinate + H+ + Diphosphate  (cytosol)
   Genes: 1218152.3.3408_23.peg

6. Argininosuccinate Lyase (ARGSL), EC 4.3.2.1
   N(omega)-(L-Arginino)succinate <=> L-arginine + Fumarate  (cytosol)
   Genes: 1218152.3.1207_25.peg or 1218152.3.4261_26.peg

7. Asparagine Synthase (Glutamine-Hydrolysing) (ASNS1), EC 6.3.5.4
   L-aspartate + ATP + L-glutamine + H2O => AMP + L-asparagine + L-glutamate + H+ + Diphosphate  (cytosol)
   Genes: 1218152.3.721_11.peg

8. L Aspartate ammonia ligase ADP forming (ASPNH4L)
   L-aspartate + ATP + Ammonium <=> ADP + L-asparagine + H+ + phosphate  (cytosol)
   Genes: WP_000943932.1 or WP_000442833.1 or B580_RS34865

9. L-Asparagine Amidohydrolase / Cyanoamino Acid Metabolism / Nitrogen Metabolism Ec:3.5.1.1 Ec:3.5.1.38 (r0127)
   L-asparagine + H2O => L-aspartate + Ammonium  (cytosol)
   Genes: 1218152.3.1276_16.peg or 1218152.3.3208_15.peg or 1218152.3.3720_15.peg

10. asparagine synthetase (ASNS2), EC 6.3.1.1
   L-aspartate + ATP + Ammonium => AMP + L-asparagine + H+ + Diphosphate  (cytosol)
   Genes: 1218152.3.4020.peg

11. L-aspartase (ASPT), EC 4.3.1.1
   L-aspartate => Fumarate + Ammonium  (cytosol)
   Genes: WP_000069440.1 or B580_RS37975

12. Aspartate Transaminase (ASPTA), EC 2.6.1.1
   2-Oxoglutarate + L-aspartate <=> L-glutamate + Oxaloacetate  (cytosol)
   Genes: 1218152.3.1491.peg

Genes: 1218152.3.1848.peg, 1218152.3.4382.peg, 1218152.3.1207_25.peg, 1218152.3.4261_26.peg, 1218152.3.3408_23.peg, 1218152.3.721_11.peg, 1218152.3.4020.peg, WP_000943932.1, WP_000442833.1, B580_RS34865, WP_000069440.1, B580_RS37975, 1218152.3.1491.peg, B580_RS39780, B580_RS51570, 1218152.3.1276_16.peg, 1218152.3.3208_15.peg, 1218152.3.3720_15.peg